alpha-Linolenic acid metabolism in Escherichia coli (strain SE11)
Subsystem of Path2Models BMID000000141156, a genome-scale metabolic model of Escherichia coli (strain SE11). It holds 12 reactions and 11 genes.
The model assigns no subsystems; reactions are grouped by the KEGG pathway of their KEGG reaction, so a group may be only a fragment of its pathway. Arrows are two-way because the pipeline did not curate directions.

reaction | equation | compartment | EC | gene rule | PMID
MNXR17658_i: R07899 | CoA + OPC4-3-ketoacyl-CoA <=> acetyl-CoA(4-) + jasmonoyl-CoA | intracellular | 2.3.1.16 | ECSE_2651 or ECSE_4131 or MetaCyc_GHUU_1510_MONOMER or MetaCyc_GHUU_2691_MONOMER or MetaCyc_GHUU_4208_MONOMER | -
MNXR60559_i: R07902 | H2O + jasmonoyl-CoA <=> H(+) + CoA + (+)-7-iso-jasmonate | intracellular | 3.1.2.20, 3.2.1.- | MetaCyc_GHUU_486_MONOMER | -
MNXR17654_i: R07895 | CoA + OPC6-3-ketoacyl-CoA <=> acetyl-CoA(4-) + OPC4-CoA | intracellular | 2.3.1.16 | ECSE_2651 or ECSE_4131 or MetaCyc_GHUU_1510_MONOMER or MetaCyc_GHUU_2691_MONOMER or MetaCyc_GHUU_4208_MONOMER | -
MNXR17650_i: R07891 | CoA + OPC8-3-ketoacyl-CoA <=> acetyl-CoA(4-) + OPC6-CoA | intracellular | 2.3.1.16 | ECSE_2651 or ECSE_4131 or MetaCyc_GHUU_1510_MONOMER or MetaCyc_GHUU_2691_MONOMER or MetaCyc_GHUU_4208_MONOMER | -
MNXR48832_i: R07859 | alpha-linolenate + 1-acylglycerophosphocholine <=> a 1,2-diacyl-sn-glycero-3-phosphocholine + H2O | intracellular | 3.1.1.4 | ECSE_4109 or MetaCyc_GHUU_4186_MONOMER | -
MNXR60536_i: R07860 | 2-acylglycerophosphocholine + alpha-linolenate <=> a 1,2-diacyl-sn-glycero-3-phosphocholine + H2O | intracellular | 3.1.1.32 | ECSE_4109 | -
MNXR17649_i: R07890 | H(+) + NADH(2-) + OPC8-3-ketoacyl-CoA <=> OPC8-3-hydroxyacyl-CoA + NAD(+) | intracellular | 1.1.1.211, 1.1.1.35 | MetaCyc_GHUU_1508_MONOMER | -
MNXR17648_i: R07889 | H2O + OPC8-trans-2-enoyl-CoA <=> OPC8-3-hydroxyacyl-CoA | intracellular | 4.2.1.17, 4.2.1.74 | MetaCyc_GHUU_1500_MONOMER or MetaCyc_GHUU_1507_MONOMER | -
MNXR17653_i: R07894 | H(+) + NADH(2-) + OPC6-3-ketoacyl-CoA <=> OPC6-3-hydroxyacyl-CoA + NAD(+) | intracellular | 1.1.1.211, 1.1.1.35 | MetaCyc_GHUU_1508_MONOMER | -
MNXR17652_i: R07893 | H2O + OPC6-trans-2-enoyl-CoA <=> OPC6-3-hydroxyacyl-CoA | intracellular | 4.2.1.17, 4.2.1.74 | MetaCyc_GHUU_1500_MONOMER or MetaCyc_GHUU_1507_MONOMER | -
MNXR17657_i: R07898 | H(+) + NADH(2-) + OPC4-3-ketoacyl-CoA <=> OPC4-3-hydroxyacyl-CoA + NAD(+) | intracellular | 1.1.1.211, 1.1.1.35 | MetaCyc_GHUU_1508_MONOMER | -
MNXR17656_i: R07897 | H2O + OPC4-trans-2-enoyl-CoA <=> OPC4-3-hydroxyacyl-CoA | intracellular | 4.2.1.17, 4.2.1.74 | MetaCyc_GHUU_1500_MONOMER or MetaCyc_GHUU_1507_MONOMER | -

Genes: ECSE_2651, ECSE_4131, MetaCyc_GHUU_1510_MONOMER, MetaCyc_GHUU_2691_MONOMER, MetaCyc_GHUU_4208_MONOMER, ECSE_4109, MetaCyc_GHUU_4186_MONOMER, MetaCyc_GHUU_1508_MONOMER, MetaCyc_GHUU_1500_MONOMER, MetaCyc_GHUU_1507_MONOMER, MetaCyc_GHUU_486_MONOMER